One subsystem of galaerobicNH4 (SBRG/MetPath), a genome-scale metabolic model of Escherichia coli str. K-12 substr. MG1655: 9 reactions and 12 genes.

1. Alanine racemase, EC 5.1.1.1
   L-Alanine <-> D-Alanine  (cytosol)
   Genes: dadX or alr

2. D-Amino acid dehydrogenase, EC 1.4.99.1
   D-Alanine + FAD + H2O -> FADH2 + Ammonium + Pyruvate  (cytosol)
   Genes: dadA

3. L-alanine transaminase, EC 2.6.1.2
   2-Oxoglutarate + L-Alanine <-> L-Glutamate + Pyruvate  (cytosol)
   Genes: alaA or alaC

4. Aspartate transaminase, EC 2.6.1.1
   2-Oxoglutarate + L-Aspartate <-> L-Glutamate + Oxaloacetate  (cytosol)
   Genes: aspC

5. L-asparaginase, EC 3.5.1.1, 3.5.1.38, 3.5.5.4
   L-Asparagine + H2O -> L-Aspartate + Ammonium  (periplasm)
   Genes: ansB

6. L-asparaginase, EC 3.5.1.1, 3.5.1.38, 3.5.5.4
   L-Asparagine + H2O -> L-Aspartate + Ammonium  (cytosol)
   Genes: ansA or iaaA

7. Asparagine synthase (glutamine-hydrolysing), EC 6.3.5.4
   L-Aspartate + ATP + L-Glutamine + H2O -> AMP + L-Asparagine + L-Glutamate + H+ + Diphosphate  (cytosol)
   Genes: asnB

8. Asparagine synthetase, EC 6.3.1.1, 6.3.5.4
   L-Aspartate + ATP + Ammonium -> AMP + L-Asparagine + H+ + Diphosphate  (cytosol)
   Genes: asnA

9. L-aspartase, EC 4.3.1.1
   L-Aspartate -> Fumarate + Ammonium  (cytosol)
   Genes: aspA

Genes: dadX, alr, alaA, alaC, ansA, iaaA, ansB, asnB, asnA, aspA, aspC, dadA

Subsystem: Alanine and Aspartate Metabolism